RECON1 (zakandrewking/Theseus): Fructose and Mannose Metabolism
Organism: Homo sapiens
16 reactions and 29 genes.

1. Fucokinase (FK), EC 2.7.1.52
   ATP + L-Fucose => ADP + L-Fucose 1-phosphate + H+  (cytosol)
   Genes: FCSK

2. fucose-1-phosphate guanylyltransferase (F1PGT), EC 2.7.7.30
   L-Fucose 1-phosphate + GTP + H+ <=> GDP-L-fucose + Diphosphate  (cytosol)
   Genes: FPGT

3. hexokinase (D-mannose:ATP) (HEX4), EC 2.7.1.1, 2.7.1.7
   ATP + D-Mannose => ADP + H+ + D-Mannose 6-phosphate  (cytosol)
   Genes: GCK or HK1 or GCK or HK1 or HK1 or HKDC1 or GCK or HK2 or HK1 or HK3 or HK1

4. mannose-6-phosphate isomerase (MAN6PI), EC 5.3.1.8
   D-Mannose 6-phosphate <=> D-Fructose 6-phosphate  (cytosol)
   Genes: MPI

5. 6-phosphofructo-2-kinase (PFK26), EC 2.7.1.105
   ATP + D-Fructose 6-phosphate => ADP + D-Fructose 2,6-bisphosphate + H+  (cytosol)
   Genes: PFKFB1 or PFKFB2 or PFKFB3 or PFKFB4

6. Fructose-2,6-bisphosphate 2-phosphatase (FBP26), EC 3.1.3.46
   D-Fructose 2,6-bisphosphate + H2O => D-Fructose 6-phosphate + Phosphate  (cytosol)
   Genes: PFKFB1 or PFKFB2 or PFKFB3 or PFKFB4 or FBP2 or FBP1

7. phosphomannomutase (PMANM), EC 5.4.2.8
   D-Mannose 1-phosphate <=> D-Mannose 6-phosphate  (cytosol)
   Genes: PMM1 or PMM2 or PGM2

8. mannose-1-phosphate guanylyltransferase (GDP) (MAN1PT2), EC 2.7.7.22
   GDP + H+ + D-Mannose 1-phosphate => GDP-D-mannose + Phosphate  (cytosol)
   Genes: GMPPA or GMPPB or GMPPB or GMPPA

9. GDP-D-mannose dehydratase (GMAND), EC 4.2.1.47
   GDP-D-mannose => GDP-4-dehydro-6-deoxy-D-mannose + H2O  (cytosol)
   Genes: GMDS

10. GDP-L-fucose synthase (GFUCS), EC 1.1.1.271
   GDP-4-dehydro-6-deoxy-D-mannose + H+ + NADPH => GDP-L-fucose + NADP+  (cytosol)
   Genes: GFUS

11. D-sorbitol reductase (SBTR), EC 1.1.1.19, 1.1.1.2, 1.1.1.21
   D-Glucose + H+ + NADPH => NADP+ + D-Sorbitol  (cytosol)
   Genes: AKR1B1 or AKR1A1 or AKR1A1 or AKR7A2

12. D-sorbitol dehydrogenase (D-fructose producing) (SBTD_D2), EC 1.1.1.14, 1.1.1.15
   NAD+ + D-Sorbitol => D-Fructose + H+ + NADH  (cytosol)
   Genes: SORD

13. hexokinase (D-fructose:ATP) (HEX7), EC 2.7.1.1, 2.7.1.4
   ATP + D-Fructose => ADP + D-Fructose 6-phosphate + H+  (cytosol)
   Genes: GCK or GCK or HK1 or HK1 or HK1 or HK1 or HK1 or HK2 or HK3 or HKDC1 or GCK

14. ketohexokinase (KHK), EC 2.7.1.3
   ATP + D-Fructose => ADP + D-Fructose 1-phosphate + H+  (cytosol)
   Genes: KHK or KHK

15. D-Fructose 1-phosphate D-glyceraldehyde-3-phosphate-lyase (FBA2), EC 4.1.2.13
   D-Fructose 1-phosphate <=> Dihydroxyacetone phosphate + D-Glyceraldehyde  (cytosol)
   Genes: ALDOA or ALDOB or ALDOA or ALDOA or ALDOC

16. triokinase (TRIOK), EC 2.7.1.28
   ATP + D-Glyceraldehyde => ADP + Glyceraldehyde 3-phosphate + H+  (cytosol)